Citrate cycle (TCA cycle) in Solanum lycopersicum
Subsystem of Solanum_lycopersicum_SEED_model (dengxiao01/model_contorl), a genome-scale metabolic model of Solanum lycopersicum. It holds 16 reactions and 24 genes.
The model file names no subsystems; reactions are grouped by the subsystem or pathway that their identifiers have in BiGG, VMH, KEGG or MetaCyc, so a group may be only a fragment of its pathway.

1. (S)-malate:NAD+ oxidoreductase, EC 1.1.1.299, 1.1.1.37
   NAD + L-Malate <=> NADH + Oxaloacetate + H+  (cytosol_0)
   Genes: Solyc07g062650.2.1 or Solyc12g014180.1.1 or Solyc09g091070.1.1 or Solyc09g090140.2.1 or Solyc02g063490.2.1 or Solyc01g090710.2.1 or Solyc03g115990.1.1 or Solyc01g106480.2.1

2. acetyl CoA oxaloacetate C acetyltransferase pro S carboxymethyl forming ADP phosphorylating, EC 2.3.3.8
   ATP + CoA + Citrate <=> ADP + Phosphate + Acetyl-CoA + Oxaloacetate  (cytosol_0)
   Genes: (Solyc01g101040.2.1 or Solyc05g005160.2.1 or Solyc04g039670.2.1) or (Solyc01g059880.2.1 or Solyc12g099260.1.1)

3. (S)-malate:NAD+ oxidoreductase, EC 1.1.1.299, 1.1.1.37
   NAD + L-Malate <=> NADH + Oxaloacetate + H+  (stroma_0)
   Genes: Solyc07g062650.2.1 or Solyc12g014180.1.1 or Solyc09g091070.1.1 or Solyc09g090140.2.1 or Solyc02g063490.2.1 or Solyc01g090710.2.1 or Solyc03g115990.1.1 or Solyc01g106480.2.1

4. (S)-malate:NAD+ oxidoreductase, EC 1.1.1.299, 1.1.1.37
   NAD + L-Malate <=> NADH + Oxaloacetate + H+  (mitochondria_0)
   Genes: Solyc07g062650.2.1 or Solyc12g014180.1.1 or Solyc09g091070.1.1 or Solyc09g090140.2.1 or Solyc02g063490.2.1 or Solyc01g090710.2.1 or Solyc03g115990.1.1 or Solyc01g106480.2.1

5. citrate condensing enzyme m0, EC 2.3.3.1, 2.3.3.16, 2.3.3.3
   H2O + Acetyl-CoA + Oxaloacetate => CoA + H+ + Citrate  (mitochondria_0)
   Genes: Solyc01g073740.2.1 or Solyc07g055840.2.1 or Solyc12g011000.1.1

6. citrate hydro lyase cis aconitate forming m0, EC 4.2.1.3, 4.2.1.4
   Citrate <=> H2O + cis-Aconitate  (mitochondria_0)
   Genes: Solyc12g005860.1.1 or Solyc07g052350.2.1

7. isocitrate hydro lyase cis aconitate forming m0, EC 4.2.1.3
   D-threo-Isocitric acid <=> H2O + cis-Aconitate  (mitochondria_0)
   Genes: Solyc12g005860.1.1 or Solyc07g052350.2.1

8. (S)-malate:NAD+ oxidoreductase, EC 1.1.1.299, 1.1.1.37
   NAD + L-Malate <=> NADH + Oxaloacetate + H+  (peroxisome_0)
   Genes: Solyc07g062650.2.1 or Solyc12g014180.1.1 or Solyc09g091070.1.1 or Solyc09g090140.2.1 or Solyc02g063490.2.1 or Solyc01g090710.2.1 or Solyc03g115990.1.1 or Solyc01g106480.2.1

9. citrate condensing enzyme x0, EC 2.3.3.1, 2.3.3.16, 2.3.3.3
   H2O + Acetyl-CoA + Oxaloacetate => CoA + H+ + Citrate  (peroxisome_0)
   Genes: Solyc01g073740.2.1 or Solyc07g055840.2.1 or Solyc12g011000.1.1

10. Succinate:CoA ligase (ADP-forming), EC 6.2.1.5
   ATP + CoA + Succinate <=> ADP + Phosphate + Succinyl-CoA  (mitochondria_0)
   Genes: (Solyc01g007910.2.1 or Solyc02g005350.2.1) or Solyc06g083790.2.1

11. S malate hydro lyase fumarate forming m0, EC 4.2.1.2
   L-Malate <=> H2O + Fumarate  (mitochondria_0)
   Genes: Solyc09g075450.2.1

12. citrate hydro lyase cis aconitate forming, EC 4.2.1.3, 4.2.1.4
   Citrate <=> H2O + cis-Aconitate  (cytosol_0)
   Genes: Solyc12g005860.1.1 or Solyc07g052350.2.1

13. isocitrate hydro lyase cis aconitate forming, EC 4.2.1.3
   D-threo-Isocitric acid <=> H2O + cis-Aconitate  (cytosol_0)
   Genes: Solyc12g005860.1.1 or Solyc07g052350.2.1

14. citrate hydro lyase cis aconitate forming d0, EC 4.2.1.3, 4.2.1.4
   Citrate <=> H2O + cis-Aconitate  (stroma_0)
   Genes: Solyc12g005860.1.1 or Solyc07g052350.2.1

15. isocitrate hydro lyase cis aconitate forming d0, EC 4.2.1.3
   D-threo-Isocitric acid <=> H2O + cis-Aconitate  (stroma_0)
   Genes: Solyc12g005860.1.1 or Solyc07g052350.2.1

16. Isocitrate NAD plus oxidoreductase decarboxylating m0, EC 1.1.1.286, 1.1.1.41
   NAD + D-threo-Isocitric acid => NADH + CO2 + 2-Oxoglutarate  (mitochondria_0)
   Genes: Solyc08g077930.2.1 or Solyc08g077920.2.1

Genes: Solyc07g062650.2.1, Solyc12g014180.1.1, Solyc09g091070.1.1, Solyc09g090140.2.1, Solyc02g063490.2.1, Solyc01g090710.2.1, Solyc03g115990.1.1, Solyc01g106480.2.1, Solyc01g101040.2.1, Solyc05g005160.2.1, Solyc04g039670.2.1, Solyc01g059880.2.1, Solyc12g099260.1.1, Solyc01g007910.2.1, Solyc02g005350.2.1, Solyc06g083790.2.1, Solyc09g075450.2.1, Solyc12g005860.1.1, Solyc07g052350.2.1, Solyc08g077930.2.1, Solyc08g077920.2.1, Solyc01g073740.2.1, Solyc07g055840.2.1, Solyc12g011000.1.1